SRR9220127.asm1 (Gibbons-Lab/2021_microbiome_course_data): Amino acids and related molecules
Organism: an organism or community that the file does not name
19 reactions and 22 genes.
The model file names no subsystems; reactions are grouped by the subsystem or pathway that their identifiers have in BiGG, VMH, KEGG or MetaCyc, so a group may be only a fragment of its pathway.

- Acetyl-CoA + H2O + 2,3,4,5-Tetrahydrodipicolinate <-> N Acetyl L 2 amino 6 oxopimelate + CoA in the cytosol. Tetrahydrodipicolinate acetyltransferase (EC 2.3.1.-, 2.3.1.89), encoded by k141_774_42.
- N Acetyl L 2 amino 6 oxopimelate + L-Glutamate -> N6 Acetyl LL 2 6 diaminopimelate + 2-Oxoglutarate in the cytosol. Acetyl L L diaminopimelate aminotransferase, encoded by k141_331_6.
- N6 Acetyl LL 2 6 diaminopimelate + H2O <-> LL-2,6-Diaminoheptanedioate + Acetate in the cytosol. N6 acetyl LL 2 6 diaminoheptanedioate amidohydrolase, encoded by k141_445_11.
- L-Glutamate + 3-(Imidazol-4-yl)-2-oxopropyl phosphate <-> 2-Oxoglutarate + L-Histidinol phosphate in the cytosol. Histidinol phosphate transaminase (EC 2.6.1.9), encoded by k141_720_7.
- 2-Oxoglutarate + L Ornithine -> L-Glutamate 5-semialdehyde + L-Glutamate in the cytosol. Ornithine transaminase (EC 2.6.1.13), encoded by k141_340_3.
- Reduced glutathione + H2O <-> Cys Gly + L-Glutamate in the extracellular space. Gamma glutamyltransferase (EC 3.4.19.13), encoded by k141_264_37.
- 3-Hydroxy-2-methylpropanoate + NAD+ -> 2-Methyl-3-oxopropanoate + H+ + NADH in the cytosol. 3 hydroxyisobutyrate dehydrogenase, encoded by k141_514_28 or k141_871_13.
- L-Glutamine + 5-[(5-phospho-1-deoxyribulos-1-ylamino)methylideneamino]-1-(5-phosphoribosyl)imidazole-4-carboxamide -> 5-Amino-1-(5-Phospho-D-ribosyl)imidazole-4-carboxamide + D-erythro-1-(Imidazol-4-yl)glycerol 3-phosphate + L-Glutamate + H+ in the cytosol. Imidazole glycerol 3 phosphate synthase (EC 2.4.2.-, 4.1.3.-), encoded by k141_110_9 or (k141_110_9 and k141_111_123).
- D-erythro-1-(Imidazol-4-yl)glycerol 3-phosphate -> H2O + 3-(Imidazol-4-yl)-2-oxopropyl phosphate in the cytosol. Imidazoleglycerol phosphate dehydratase (EC 4.2.1.19), encoded by k141_111_122 or k141_720_8.
- 4-Imidazolone-5-propanoate + H2O -> N-Formimidoyl-L-glutamate in the cytosol. Imidazolonepropionase (EC 3.5.2.7), encoded by k141_305_5.
- L Methionine S oxide + Reduced thioredoxin -> H2O + L-Methionine + Oxidized thioredoxin in the cytosol. L methionine S oxide reductase  trdrd (EC 1.8.4.13, 1.8.4.14), encoded by k141_240_166.
- Hydrogen peroxide + L-Methionine -> H2O + L methionine R oxide in the cytosol. L methionine R oxide  H2O2, encoded by k141_654_121.
- L methionine R oxide + Reduced thioredoxin -> H2O + L-Methionine + Oxidized thioredoxin in the cytosol. L methionine R oxide reductase  trdrd, encoded by k141_654_121.
- CoA + S Methylmalonate semialdehyde + NAD+ -> CO2 + NADH + Propanoyl-CoA in the cytosol. Methylmalonate semialdehyde dehydrogenase  acylating, encoded by k141_648_175.
- Carbamoyl phosphate + L Ornithine <-> L-Citrulline + H+ + Phosphate in the cytosol. Ornithine carbamoyltransferase (EC 2.1.3.3), encoded by k141_240_134 or k141_240_140.
- H2O + 1-(5-Phosphoribosyl)-AMP -> 1-(5-Phosphoribosyl)-5-[(5-phosphoribosylamino)methylideneamino]imidazole-4-carboxamide in the cytosol. Phosphoribosyl AMP cyclohydrolase (EC 3.5.4.19), encoded by k141_110_10 or k141_111_126.
- Methanethiol + O-Succinyl-L-homoserine -> H+ + L-Methionine + Succinate in the cytosol. O succinylhomoserine lyase  methanethiol (EC 4.2.99.9), encoded by k141_52_7.
- L-Cysteine + H2O -> Hydrogen sulfide + Ammonium + Pyruvate in the cytosol. Tryptophanase  L cysteine (EC 4.4.1.1, 4.4.1.28, 4.4.1.8), encoded by k141_52_7.
- 2-keto-4-methylthiobutyrate + L-Aspartate -> L-Methionine + Oxaloacetate in the cytosol. 2 keto 4 methylthiobutyrate transamination, encoded by k141_648_116.

Genes: k141_445_11, k141_774_42, k141_331_6, k141_264_37, k141_514_28, k141_871_13, k141_720_7, k141_110_9, k141_111_123, k141_111_122, k141_720_8, k141_305_5, k141_654_121, k141_240_166, k141_648_175, k141_240_134, k141_240_140, k141_340_3, k141_110_10, k141_111_126, k141_52_7, k141_648_116